Lactobacillus delbrueckii subsp. jakobsenii ZN7a-9 = DSM 26046 (Tjmoutinho/Lactobacillus): Reactions with no subsystem (part 2 of 2)
Organism: Lactobacillus delbrueckii subsp. jakobsenii
263 reactions and 177 genes.

- 6-methyl-3-hydroxy-octanoyl-ACP => H2O + 6-methyl-trans-oct-2-enoyl-ACP in the cytosol. 6-methyl-3-hydroxy-octanoyl-ACP hydro-lyase (EC 4.2.1.0), no gene assigned.
- NADH + H+ + 6-methyl-trans-oct-2-enoyl-ACP => NAD + 6-methyl-octanoyl-ACP in the cytosol. 6-methyl-trans-oct-2-enoyl-ACP:NAD+ oxidoreductase (A-specific) (EC 1.3.1.0), encoded by 1217420_._5_._peg_._1567.
- Malonyl-acyl-carrierprotein- + 6-methyl-octanoyl-ACP => CO2 + ACP + 8-methyl-3-oxo-decanoyl-ACP in the cytosol. 6-methyl-octanoyl-ACP:malonyl-[acyl-carrier-protein] C-acyltransferase (decarboxylating) (EC 2.3.1.0), encoded by 1217420_._5_._peg_._1573 and 1217420_._5_._peg_._1577.
- NADPH + H+ + 8-methyl-3-oxo-decanoyl-ACP => NADP + 8-methyl-3-hydroxy-decanoyl-ACP in the cytosol. 8-methyl-3-oxo-decanoyl-ACP:NADP+ oxidoreductase (EC 1.1.1.0), no gene assigned.
- 8-methyl-3-hydroxy-decanoyl-ACP => H2O + 8-methyl-trans-dec-2-enoyl-ACP in the cytosol. 8-methyl-3-hydroxy-decanoyl-ACP hydro-lyase (EC 4.2.1.0), no gene assigned.
- NADH + H+ + 8-methyl-trans-dec-2-enoyl-ACP => NAD + 8-methyl-decanoyl-ACP in the cytosol. 8-methyl-trans-dec-2-enoyl-ACP:NAD+ oxidoreductase (A-specific) (EC 1.3.1.0), encoded by 1217420_._5_._peg_._1567.
- Malonyl-acyl-carrierprotein- + 8-methyl-decanoyl-ACP => CO2 + ACP + 10-methyl-3-oxo-dodecanoyl-ACP in the cytosol. 8-methyl-decanoyl-ACP:malonyl-[acyl-carrier-protein] C-acyltransferase (decarboxylating) (EC 2.3.1.0), encoded by 1217420_._5_._peg_._1573 and 1217420_._5_._peg_._1577.
- NADPH + H+ + 10-methyl-3-oxo-dodecanoyl-ACP => NADP + 10-methyl-3-hydroxy-dodecanoyl-ACP in the cytosol. 10-methyl-3-oxo-dodecanoyl-ACP:NADP+ oxidoreductase (EC 1.1.1.0), no gene assigned.
- 10-methyl-3-hydroxy-dodecanoyl-ACP => H2O + 10-methyl-trans-dodec-2-enoyl-ACP in the cytosol. 10-methyl-3-hydroxy-dodecanoyl-ACP hydro-lyase (EC 4.2.1.0), no gene assigned.
- NADH + H+ + 10-methyl-trans-dodec-2-enoyl-ACP => NAD + 10-methyl-dodecanoyl-ACP in the cytosol. 10-methyl-trans-dodec-2-enoyl-ACP:NAD+ oxidoreductase (A-specific) (EC 1.3.1.0), encoded by 1217420_._5_._peg_._1567.
- Malonyl-acyl-carrierprotein- + 10-methyl-dodecanoyl-ACP => CO2 + ACP + 12-methyl-3-oxo-tetra-decanoyl-ACP in the cytosol. 10-methyl-dodecanoyl-ACP:malonyl-[acyl-carrier-protein] C-acyltransferase (decarboxylating) (EC 2.3.1.0), encoded by 1217420_._5_._peg_._1573 and 1217420_._5_._peg_._1577.
- NADPH + H+ + 12-methyl-3-oxo-tetra-decanoyl-ACP => NADP + 12-methyl-3-hydroxy-tetra-decanoyl-ACP in the cytosol. 12-methyl-3-oxo-tetra-decanoyl-ACP:NADP+ oxidoreductase (EC 1.1.1.0), no gene assigned.
- 12-methyl-3-hydroxy-tetra-decanoyl-ACP => H2O + 12-methyl-trans-tetra-dec-2-enoyl-ACP in the cytosol. 12-methyl-3-hydroxy-tetra-decanoyl-ACP hydro-lyase (EC 4.2.1.0), no gene assigned.
- NADH + H+ + 12-methyl-trans-tetra-dec-2-enoyl-ACP => NAD + 12-methyl-tetra-decanoyl-ACP in the cytosol. 12-methyl-trans-tetra-dec-2-enoyl-ACP:NAD+ oxidoreductase (A-specific) (EC 1.3.1.0), encoded by 1217420_._5_._peg_._1567.
- Malonyl-acyl-carrierprotein- + 12-methyl-tetra-decanoyl-ACP => CO2 + ACP + 14-methyl-3-oxo-hexa-decanoyl-ACP in the cytosol. 12-methyl-tetra-decanoyl-ACP:malonyl-[acyl-carrier-protein] C-acyltransferase (decarboxylating) (EC 2.3.1.0), encoded by 1217420_._5_._peg_._1573 and 1217420_._5_._peg_._1577.
- NADPH + H+ + 14-methyl-3-oxo-hexa-decanoyl-ACP => NADP + 14-methyl-3-hydroxy-hexa-decanoyl-ACP in the cytosol. 14-methyl-3-oxo-hexa-decanoyl-ACP:NADP+ oxidoreductase (EC 1.1.1.0), no gene assigned.
- 14-methyl-3-hydroxy-hexa-decanoyl-ACP => H2O + 14-methyl-trans-hexa-dec-2-enoyl-ACP in the cytosol. 14-methyl-3-hydroxy-hexa-decanoyl-ACP hydro-lyase (EC 4.2.1.0), no gene assigned.
- NADH + H+ + 14-methyl-trans-hexa-dec-2-enoyl-ACP => NAD + 14-methyl-hexa-decanoyl-ACP in the cytosol. 14-methyl-trans-hexa-dec-2-enoyl-ACP:NAD+ oxidoreductase (A-specific) (EC 1.3.1.0), encoded by 1217420_._5_._peg_._1567.
- => DNA replication in the cytosol. DNA replication, encoded by (1217420_._5_._peg_._1619 or 1217420_._5_._peg_._1789) and 1217420_._5_._peg_._1477 and 1217420_._5_._peg_._1626 and 1217420_._5_._peg_._1627 and 1217420_._5_._peg_._1637 and 1217420_._5_._peg_._1671 and 1217420_._5_._peg_._1771 and 1217420_._5_._peg_._1777 and 1217420_._5_._peg_._378 and 1217420_._5_._peg_._401 and 1217420_._5_._peg_._441 and 1217420_._5_._peg_._442 and 1217420_._5_._peg_._517 and 1217420_._5_._peg_._626 and 1217420_._5_._peg_._788 and 1217420_._5_._peg_._790 and 1217420_._5_._peg_._791 and 1217420_._5_._peg_._794 and 1217420_._5_._peg_._795.
- ATP + Guanidinoethyl methyl phosphate <=> ADP + H+ + N'-Phosphoguanidinoethyl methyl phosphate in the cytosol. ATP:guanidinoethyyl-methyl-phosphate phosphotransferase (EC 2.7.3.7), encoded by 1217420_._5_._peg_._672.
- ATP + H+ + ribose-5-phosphate <=> ADP + Ribose 1,5-bisphosphate in the cytosol. ATP:D-ribose-5-phosphate 1-phosphotransferase (EC 2.7.1.18), encoded by 1217420_._5_._peg_._939.
- CTP + 1,2-diisohexadecanoyl-sn-glycerol 3-phosphate <=> PPi + H+ + CDP-1,2-diisohexadecanoylglycerol in the cytosol. isohexadecanoyl-phosphatidate cytidylyltransferase (EC 2.7.7.41), encoded by 1217420_._5_._peg_._336.
- CMP-N-acetylneuraminate + GT1a <=> CMP + H+ + GQ1 in the cytosol. rxn03463 (EC 2.4.99.8), encoded by 1217420_._5_._peg_._370.
- ATP + Nucleoside phosphate <=> ADP + NDP in the cytosol. ATP:nucleoside-phosphate phosphotransferase (EC 2.7.4.4), encoded by 1217420_._5_._peg_._376.
- CTP + 1,2-ditetradec-7-enoyl-sn-glycerol 3-phosphate <=> PPi + H+ + CDP-1,2-ditetradec-7-enoylglycerol in the cytosol. CDP-diacylglycerol synthetase (n-C14:1) (EC 2.7.7.41), encoded by 1217420_._5_._peg_._336.
- H2S2O3 + O-Acetyl-L-serine + trdrd => Acetate + H+ + Sulfite + L-Cysteine + trdox in the cytosol. O3-acetyl-L-serine:thiosulfate 2-amino-2-carboxyethyltransferase (reducing, L-cysteine-forming) (EC 2.5.1.47, 2.5.1.49), encoded by 1217420_._5_._peg_._1519.
- CMP-N-acetylneuraminate + GD1a <=> CMP + H+ + GT1b in the cytosol. rxn03185 (EC 2.4.99.8), encoded by 1217420_._5_._peg_._370.
- NAD + (R)-Mandelate <=> NADH + H+ + Benzoylformate in the cytosol. rxn02687 (EC 1.1.1.379, 1.2.1.-), encoded by 1217420_._5_._peg_._344.
- ATP + Volemulose <=> ADP + Sedoheptulose 1-phosphate in the cytosol. ATP:sedoheptulose 1-phosphotransferase (EC 2.7.1.3), encoded by 1217420_._5_._peg_._1402.
- NADH + 2 H+ + Riboflavin <=> NAD + Reduced riboflavin in the cytosol. reduced-riboflavin:NAD+ oxidoreductase (EC 1.5.1.30, 1.5.1.41), encoded by 1217420_._5_._peg_._367.
- NAD + TTP <=> NADP + H+ + dTDP in the cytosol. NAD kinase (dTTP) (EC 2.7.1.23), encoded by 1217420_._5_._peg_._835.
- H2O + gly-pro-L => Glycine + L-Proline in the cytosol. methionyl aminopeptidase, encoded by 1217420_._5_._peg_._699 or (1217420_._5_._peg_._1556 or 1217420_._5_._peg_._1557).
- CTP + 1,2-diisotetradecanoyl-sn-glycerol 3-phosphate <=> PPi + H+ + CDP-1,2-diisotetradecanoylglycerol in the cytosol. isotetradecanoyl-phosphatidate cytidylyltransferase (EC 2.7.7.41), encoded by 1217420_._5_._peg_._336.
- L-Lactate + Ubiquinone-8 => Pyruvate + Ubiquinol-8 in the cytosol. lactate oxidation (EC 1.1.2.3), encoded by 1217420_._5_._peg_._104 or 1217420_._5_._peg_._1122.
- H2O + H+ + Biuret <=> CO2 + NH3 + Urea in the cytosol. Biuret amidohydrolase (EC 3.5.1.84), encoded by 1217420_._5_._peg_._1680 or 1217420_._5_._peg_._752.
- NADH + H+ + 14-methyl-trans-pentadec-2-enoyl-ACP => NAD + 14-methyl-pentadecanoyl-ACP in the cytosol. 14-methyl-trans-pentadec-2-enoyl-ACP:NAD+ oxidoreductase (A-specific) (EC 1.3.1.0), encoded by 1217420_._5_._peg_._1567.
- ATP + NH3 + Undecaprenyl-diphospho-N-acetylmuramoyl-(N-acetylglucosamine)-L-alanyl-D-glutamyl-L-lysyl-D-alanyl-D-alanine => ADP + Phosphate + H+ + Undecaprenyl-diphospho-N-acetylmuramoyl-(N-acetylglucosamine)-L-alanyl-D-glutaminyl-L-lysyl-D-alanyl-D-alanine in the cytosol. Undecaprenyl-diphospho-N-acetylmuramoyl-(N-acetylglucosamine)- (EC 6.3.1.2), encoded by 1217420_._5_._peg_._1511.
- NADH + H+ + 10-methyl-trans-undec-2-enoyl-ACP => NAD + 10-methyl-undecanoyl-ACP in the cytosol. 10-methyl-trans-undec-2-enoyl-ACP:NAD+ oxidoreductase (A-specific) (EC 1.3.1.0), encoded by 1217420_._5_._peg_._1567.
- Malonyl-acyl-carrierprotein- + 10-methyl-undecanoyl-ACP => CO2 + ACP + 12-methyl-3-oxo-tridecanoyl-ACP in the cytosol. 10-methyl-undecanoyl-ACP:malonyl-[acyl-carrier-protein] C-acyltransferase (decarboxylating) (EC 2.3.1.0), encoded by 1217420_._5_._peg_._1573 and 1217420_._5_._peg_._1577.
- NADH + H+ + 6-methyl-trans-hept-2-enoyl-ACP => NAD + 6-methyl-heptanoyl-ACP in the cytosol. 6-methyl-trans-hept-2-enoyl-ACP:NAD+ oxidoreductase (A-specific) (EC 1.3.1.0), encoded by 1217420_._5_._peg_._1567.
- Malonyl-acyl-carrierprotein- + 6-methyl-heptanoyl-ACP => CO2 + ACP + 8-methyl-3-oxo-nonanoyl-ACP in the cytosol. 6-methyl-heptanoyl-ACP:malonyl-[acyl-carrier-protein] C-acyltransferase (decarboxylating) (EC 2.3.1.0), encoded by 1217420_._5_._peg_._1573 and 1217420_._5_._peg_._1577.
- H+ + dATP + GMP <=> GDP + dADP in the cytosol. guanylate kinase (GMP:dATP), encoded by 1217420_._5_._peg_._376.
- NAD + 5beta-Cholestane-3alpha,7alpha,26-triol <=> NADH + H+ + 3alpha,7alpha-Dihydroxy-5beta-cholestan-26-al in the cytosol. rxn03282 (EC 1.1.1.1), encoded by 1217420_._5_._peg_._1167 or 1217420_._5_._peg_._1456 or 1217420_._5_._peg_._850.
- H2O + Brachiose => 2 D-Glucose in the cytosol. Isomaltose 6-alpha-D-glucanohydrolase (EC 3.2.1.10), encoded by 1217420_._5_._peg_._47.
- H2O + Maltopentaose <=> D-Glucose + Maltotetraose in the cytosol. Maltodextrin glucosidase (maltopentaose), encoded by 1217420_._5_._peg_._47.
- H2O + Maltohexaose <=> D-Glucose + Maltopentaose in the cytosol. Maltodextrin glucosidase (maltohexaose), encoded by 1217420_._5_._peg_._47.
- H2O + Maltotetraose <=> D-Glucose + Amylotriose in the cytosol. Maltodextrin glucosidase (maltotetraose), encoded by 1217420_._5_._peg_._47.
- D-Glucose <=> D-Fructose in the cytosol. D-glucose aldose-ketose-isomerase (EC 5.3.1.5), encoded by 1217420_._5_._peg_._947.
- ATP + D-Fructose <=> ADP + H+ + D-fructose-6-phosphate in the cytosol. ATP:D-fructose 6-phosphotransferase (EC 2.7.1.1, 2.7.1.4), encoded by 1217420_._5_._peg_._1296.
- ITP + D-fructose-6-phosphate <=> H+ + IDP + D-fructose-1,6-bisphosphate in the cytosol. ITP:D-fructose-6-phosphate 1-phosphotransferase (EC 2.7.1.11), encoded by 1217420_._5_._peg_._193 or 1217420_._5_._peg_._194.
- UTP + D-fructose-6-phosphate <=> UDP + H+ + D-fructose-1,6-bisphosphate in the cytosol. UTP:D-fructose-6-phosphate 1-phosphotransferase (EC 2.7.1.11), encoded by 1217420_._5_._peg_._193 or 1217420_._5_._peg_._194.
- ADP + D-fructose-6-phosphate <=> AMP + 2 H+ + D-fructose-1,6-bisphosphate in the cytosol. ADP:D-fructose-6-phosphate 1-phosphotransferase (EC 2.7.1.146), encoded by 1217420_._5_._peg_._676.
- CTP + D-fructose-6-phosphate <=> H+ + CDP + D-fructose-1,6-bisphosphate in the cytosol. CTP:D-fructose-6-phosphate 1-phosphotransferase (EC 2.7.1.11), encoded by 1217420_._5_._peg_._193 or 1217420_._5_._peg_._194.
- D-mannose-6-phosphate <=> D-fructose-6-phosphate in the cytosol. D-mannose-6-phosphate aldose-ketose-isomerase (EC 5.3.1.8), encoded by 1217420_._5_._peg_._1295.
- D-glucose-6-phosphate <=> D-fructose-6-phosphate in the cytosol. D-glucose-6-phosphate aldose-ketose-isomerase (EC 5.3.1.9), encoded by 1217420_._5_._peg_._947.
- H2O + D-Fructose 2,6-bisphosphate <=> Phosphate + 2 H+ + D-fructose-6-phosphate in the cytosol. beta-D-fructose-2,6-bisphosphate 2-phosphohydrolase (EC 3.1.3.46), encoded by 1217420_._5_._peg_._359 or 1217420_._5_._peg_._360 or 1217420_._5_._peg_._411.
- H2O + Maltoheptaose <=> D-Glucose + Maltohexaose in the cytosol. Maltodextrin glucosidase (maltoheptaose), encoded by 1217420_._5_._peg_._47.
- => RNA transcription in the cytosol. RNA transcription, encoded by (1217420_._5_._peg_._541 or 1217420_._5_._peg_._542 or 1217420_._5_._peg_._543) and 1217420_._5_._peg_._331 and 1217420_._5_._peg_._400 and 1217420_._5_._peg_._467 and 1217420_._5_._peg_._500 and 1217420_._5_._peg_._501 and 1217420_._5_._peg_._796 and 1217420_._5_._peg_._91 and 1217420_._5_._peg_._92.
- CTP + 1,2-didodecanoyl-sn-glycerol 3-phosphate <=> PPi + H+ + CDP-1,2-didodecanoylglycerol in the cytosol. CDP-diacylglycerol synthetase (n-C12:0) (EC 2.7.7.41), encoded by 1217420_._5_._peg_._336.
- alpha-D-Hexose 1-phosphate <=> alpha-D-Hexose 6-phosphate in the cytosol. alpha-D-Hexose 1-phosphate 1,6-phosphomutase (EC 5.4.2.2), encoded by 1217420_._5_._peg_._44.
- H2O + Ala-Leu => L-Alanine + L-Leucine in the cytosol. aminopeptidase (EC 3.4.13.18), encoded by 1217420_._5_._peg_._699 or (1217420_._5_._peg_._1556 or 1217420_._5_._peg_._1557).
- 24 CDPglycerol + Diglucosyl-1,2 diisotetradecanoylglycerol <=> 24 CMP + 24 H+ + Isotetradecanoyllipoteichoic acid (n=24), linked, unsubstituted in the cytosol. isotetradecanoyl-lipoteichoic acid synthesis (n=24), linked, unsubstituted (EC 2.7.8.12), encoded by 1217420_._5_._peg_._612.
- 24 ATP + 24 D-Alanine + Isotetradecanoyllipoteichoic acid (n=24), linked, unsubstituted => 24 PPi + 24 AMP + 48 H+ + Isotetradecanoyllipoteichoic acid (n=24), linked, D-alanine substituted in the cytosol. isotetradecanoyl-lipoteichoic acid synthesis (n=24), unlinked, D-alanine substituted, encoded by 1217420_._5_._peg_._1316.
- 24 UDP-glucose + Isotetradecanoyllipoteichoic acid (n=24), linked, unsubstituted <=> 24 UDP + Isotetradecanoyllipoteichoic acid (n=24), linked, glucose substituted in the cytosol. isotetradecanoyl-lipoteichoic acid synthesis (n=24), linked, glucose substituted (EC 2.4.1.52), encoded by 1217420_._5_._peg_._615.
- NAD + Secondary alcohol <=> NADH + H+ + Ketone in the cytosol. Secondary_alcohol:NAD+ oxidoreductase (EC 1.1.1.1), encoded by 1217420_._5_._peg_._1167 or 1217420_._5_._peg_._1456 or 1217420_._5_._peg_._850.
- => Protein biosynthesis in the cytosol. Protein biosynthesis, encoded by (1217420_._5_._peg_._1148 or 1217420_._5_._peg_._1559) and (1217420_._5_._peg_._1503 or 1217420_._5_._peg_._1802) and 1217420_._5_._peg_._1073 and 1217420_._5_._peg_._1432 and 1217420_._5_._peg_._1478 and 1217420_._5_._peg_._1484 and 1217420_._5_._peg_._1485 and 1217420_._5_._peg_._1498 and 1217420_._5_._peg_._1499 and 1217420_._5_._peg_._1554 and 1217420_._5_._peg_._1555 and 1217420_._5_._peg_._1583 and 1217420_._5_._peg_._1584 and 1217420_._5_._peg_._1669 and 1217420_._5_._peg_._1670 and 1217420_._5_._peg_._1694 and 1217420_._5_._peg_._1716 and 1217420_._5_._peg_._1722 and 1217420_._5_._peg_._1749 and 1217420_._5_._peg_._1794 and 1217420_._5_._peg_._1798 and 1217420_._5_._peg_._1810 and 1217420_._5_._peg_._2 and 1217420_._5_._peg_._253 and 1217420_._5_._peg_._259 and 1217420_._5_._peg_._270 and 1217420_._5_._peg_._284 and 1217420_._5_._peg_._288 and 1217420_._5_._peg_._341 and 1217420_._5_._peg_._379 and 1217420_._5_._peg_._406 and 1217420_._5_._peg_._410 and 1217420_._5_._peg_._460 and 1217420_._5_._peg_._461 and 1217420_._5_._peg_._466 and 1217420_._5_._peg_._468 and 1217420_._5_._peg_._469 and 1217420_._5_._peg_._473 and 1217420_._5_._peg_._474 and 1217420_._5_._peg_._475 and 1217420_._5_._peg_._476 and 1217420_._5_._peg_._477 and 1217420_._5_._peg_._478 and 1217420_._5_._peg_._479 and 1217420_._5_._peg_._480 and 1217420_._5_._peg_._481 and 1217420_._5_._peg_._482 and 1217420_._5_._peg_._483 and 1217420_._5_._peg_._484 and 1217420_._5_._peg_._485 and 1217420_._5_._peg_._486 and 1217420_._5_._peg_._487 and 1217420_._5_._peg_._488 and 1217420_._5_._peg_._489 and 1217420_._5_._peg_._490 and 1217420_._5_._peg_._491 and 1217420_._5_._peg_._492 and 1217420_._5_._peg_._494 and 1217420_._5_._peg_._495 and 1217420_._5_._peg_._532 and 1217420_._5_._peg_._538 and 1217420_._5_._peg_._539 and 1217420_._5_._peg_._629 and 1217420_._5_._peg_._630 and 1217420_._5_._peg_._631 and 1217420_._5_._peg_._724 and 1217420_._5_._peg_._738 and 1217420_._5_._peg_._785 and 1217420_._5_._peg_._787 and 1217420_._5_._peg_._789 and 1217420_._5_._peg_._841.
- CTP + 1,2-dihexadec-9-enoyl-sn-glycerol 3-phosphate <=> PPi + H+ + CDP-1,2-dihexadec-9-enoylglycerol in the cytosol. CDP-diacylglycerol synthetase (n-C16:1) (EC 2.7.7.41), encoded by 1217420_._5_._peg_._336.
- CTP + 1,2-dianteisopentadecanoyl-sn-glycerol 3-phosphate <=> PPi + H+ + CDP-1,2-dianteisopentadecanoylglycerol in the cytosol. anteisopentadecanoyl-phosphatidate cytidylyltransferase (EC 2.7.7.41), encoded by 1217420_._5_._peg_._336.
- 5 H2O + Dextrin => 6 D-Glucose in the cytosol. Maltodextrin glucosidase (dextrin), encoded by 1217420_._5_._peg_._47.
- UDP-glucosamine <=> UDP-galactosamine in the cytosol. UDPglucosamine 4-epimerase (EC 5.1.3.16), encoded by 1217420_._5_._peg_._886.
- H2O + Arbutin-6P <=> D-glucose-6-phosphate + Quinol in the cytosol. Arbutin 6-phosphate glucohydrolase (EC 3.2.1.86), encoded by 1217420_._5_._peg_._544 or 1217420_._5_._peg_._582.
- H2O + Salicin-6P => D-glucose-6-phosphate + Saligenin in the cytosol. 6-phospho-beta-glucosidase, encoded by 1217420_._5_._peg_._544 or 1217420_._5_._peg_._582.
- ATP + Phycite <=> ADP + D-Erythritol 4-phosphate in the cytosol. ATP:erythritol 4-phosphotransferase (EC 2.7.1.27), encoded by 1217420_._5_._peg_._1286.
- hexadecanoyl-acp + Malonyl-acyl-carrierprotein- => CO2 + ACP + 3-Oxooctodecanoyl-ACP in the cytosol. 3-Oxooctodecanoyl-ACP:malonyl-[acyl-carrier-protein] C-acyltransferase (decarboxylating) (EC 2.3.1.0), encoded by 1217420_._5_._peg_._1573 and 1217420_._5_._peg_._1577.
- H2O + 5-Hydroxyisourate => CO2 + H+ + (R)-Allantoin in the cytosol. rxn04132, no gene assigned.
- 24 CDPglycerol + Diglucosyl-1,2 dianteisopentadecanoylglycerol <=> 24 CMP + 24 H+ + Anteisopentadecanoyllipoteichoic acid (n=24), linked, unsubstituted in the cytosol. anteisopentadecanoyl-lipoteichoic acid synthesis (n=24), linked, unsubstituted (EC 2.7.8.12), encoded by 1217420_._5_._peg_._612.
- 24 UDP-glucose + Anteisopentadecanoyllipoteichoic acid (n=24), linked, unsubstituted <=> 24 UDP + Anteisopentadecanoyllipoteichoic acid (n=24), linked, glucose substituted in the cytosol. anteisopentadecanoyl-lipoteichoic acid synthesis (n=24), linked, glucose substituted (EC 2.4.1.52), encoded by 1217420_._5_._peg_._615.
- 24 ATP + 24 D-Alanine + Anteisopentadecanoyllipoteichoic acid (n=24), linked, unsubstituted => 24 PPi + 24 AMP + 47 H+ + Anteisopentadecanoyllipoteichoic acid (n=24), linked, D-alanine substituted in the cytosol. anteisopentadecanoyl-lipoteichoic acid synthesis (n=24), unlinked, D-alanine substituted, encoded by 1217420_._5_._peg_._1316.
- ATP + Protein histidine <=> ADP + H+ + Protein N-pros-phosphohistidine in the cytosol. ATP:protein-L-histidine N(pi)-phosphotransferase (EC 2.7.13.1), encoded by 1217420_._5_._peg_._953.
- CTP + 1,2-dioctadec-11-enoyl-sn-glycerol 3-phosphate <=> PPi + H+ + CDP-1,2-dioctadec-11-enoylglycerol in the cytosol. CDP-diacylglycerol synthetase (n-C18:1) (EC 2.7.7.41), encoded by 1217420_._5_._peg_._336.
- CMP-N-acetylneuraminate + GM2 <=> CMP + H+ + GD2 in the cytosol. rxn06750 (EC 2.4.99.8), encoded by 1217420_._5_._peg_._370.
- CTP + 1,2-dihexadecanoyl-sn-glycerol 3-phosphate <=> PPi + H+ + CDP-1,2-dihexadecanoylglycerol in the cytosol. CDP-diacylglycerol synthetase (n-C16:0) (EC 2.7.7.41), encoded by 1217420_._5_._peg_._336.
- NADH + H+ + 4-methyl-trans-pent-2-enoyl-ACP => NAD + 4-methyl-pentanoyl-ACP in the cytosol. 4-methyl-trans-pent-2-enoyl-ACP:NAD+ oxidoreductase (A-specific) (EC 1.3.1.0), encoded by 1217420_._5_._peg_._1567.
- Malonyl-acyl-carrierprotein- + 4-methyl-pentanoyl-ACP => CO2 + ACP + 6-methyl-3-oxo-heptanoyl-ACP in the cytosol. 4-methyl-pentanoyl-ACP:malonyl-[acyl-carrier-protein] C-acyltransferase (decarboxylating) (EC 2.3.1.0), encoded by 1217420_._5_._peg_._1573 and 1217420_._5_._peg_._1577.
- NADH + H+ + 12-methyl-trans-tridec-2-enoyl-ACP => NAD + 12-methyl-tridecanoyl-ACP in the cytosol. 12-methyl-trans-tridec-2-enoyl-ACP:NAD+ oxidoreductase (A-specific) (EC 1.3.1.0), encoded by 1217420_._5_._peg_._1567.
- Malonyl-acyl-carrierprotein- + 12-methyl-tridecanoyl-ACP => CO2 + ACP + 14-methyl-3-oxo-pentadecanoyl-ACP in the cytosol. 12-methyl-tridecanoyl-ACP:malonyl-[acyl-carrier-protein] C-acyltransferase (decarboxylating) (EC 2.3.1.0), encoded by 1217420_._5_._peg_._1573 and 1217420_._5_._peg_._1577.
- Protein serine <=> [Protein]-D-serine in the cytosol. [Protein]-L-serine epimerase (EC 5.1.1.16), encoded by 1217420_._5_._peg_._659.
- ADP + ribose-5-phosphate <=> Phosphate + ADPribose in the cytosol. ADP:D-ribose-5-phosphate adenylyltransferase (EC 2.7.7.35), encoded by 1217420_._5_._peg_._1380.
- 24 CDPglycerol + Diglucosyl-1,2 diisopentadecanoylglycerol <=> 24 CMP + 24 H+ + Isopentadecanoyllipoteichoic acid (n=24), linked, unsubstituted in the cytosol. isopentadecanoyl-lipoteichoic acid synthesis (n=24), linked, unsubstituted (EC 2.7.8.12), encoded by 1217420_._5_._peg_._612.
- 24 UDP-glucose + Isopentadecanoyllipoteichoic acid (n=24), linked, unsubstituted <=> 24 UDP + Isopentadecanoyllipoteichoic acid (n=24), linked, glucose substituted in the cytosol. isopentadecanoyl-lipoteichoic acid synthesis (n=24), linked, glucose substituted (EC 2.4.1.52), encoded by 1217420_._5_._peg_._615.
- 24 ATP + 24 D-Alanine + Isopentadecanoyllipoteichoic acid (n=24), linked, unsubstituted => 24 PPi + 24 AMP + 48 H+ + Isopentadecanoyllipoteichoic acid (n=24), linked, D-alanine substituted in the cytosol. isopentadecanoyl-lipoteichoic acid synthesis (n=24), unlinked, D-alanine substituted, encoded by 1217420_._5_._peg_._1316.
- CMP-N-acetylneuraminate + alpha-N-Acetylneuraminyl-2,3-beta-D-galactosyl-R <=> CMP + H+ + alpha-N-Acetylneuraminyl-2,8-alpha-N-acetylneuraminyl-2,3-beta-D- galactosyl-R in the cytosol. CMP-N-acetylneuraminate:alpha-N-acetylneuraminyl-2,3-beta-D-galactoside alpha-2,8-N-acetylneuraminyltransferase (EC 2.4.99.8), encoded by 1217420_._5_._peg_._370.
- H2O + S-Methyl-3-phospho-1-thio-D-glycerate <=> Phosphate + H+ + S-Methyl-1-thio-D-glycerate in the cytosol. S-Methyl-3-phospho-1-thio-D-glycerate phosphohydrolase (EC 3.1.3.14), encoded by 1217420_._5_._peg_._1170.
- 3-Lysolecithin <=> 2-Lysolecithin in the cytosol. Lysolecithin 2,3-acylmutase (EC 5.4.1.1), encoded by 1217420_._5_._peg_._980.
- CTP + 1,2-diisopentadecanoyl-sn-glycerol 3-phosphate <=> PPi + H+ + CDP-1,2-diisopentadecanoylglycerol in the cytosol. isopentadecanoyl-phosphatidate cytidylyltransferase (EC 2.7.7.41), encoded by 1217420_._5_._peg_._336.
- NAD + Dihydrolipoamide <=> NADH + H+ + Lipoamide in the cytosol. Dihydrolipoamide:NAD+ oxidoreductase (EC 1.8.1.4), encoded by 1217420_._5_._peg_._1683.
- H2O + cellobiose 6-phoshate => D-Glucose + D-glucose-6-phosphate in the cytosol. 6-phospho-beta-D-glucosyl-(1->4)-D-glucose 6-phosphoglucohydrolase (EC 3.2.1.86), encoded by (1217420_._5_._peg_._544 or 1217420_._5_._peg_._582) or (1217420_._5_._peg_._544 or 1217420_._5_._peg_._582).
- NADH + H+ + 8-methyl-trans-non-2-enoyl-ACP => NAD + 8-methyl-nonanoyl-ACP in the cytosol. 8-methyl-trans-non-2-enoyl-ACP:NAD+ oxidoreductase (A-specific) (EC 1.3.1.0), encoded by 1217420_._5_._peg_._1567.
- Malonyl-acyl-carrierprotein- + 8-methyl-nonanoyl-ACP => CO2 + ACP + 10-methyl-3-oxo-undecanoyl-ACP in the cytosol. 8-methyl-nonanoyl-ACP:malonyl-[acyl-carrier-protein] C-acyltransferase (decarboxylating) (EC 2.3.1.0), encoded by 1217420_._5_._peg_._1573 and 1217420_._5_._peg_._1577.
- 24 CDPglycerol + Diglucosyl-1,2 dimyristoylglycerol <=> 24 CMP + 24 H+ + Myristoyllipoteichoic acid (n=24), linked, unsubstituted in the cytosol. myristoyl-lipoteichoic acid synthesis (n=24), linked, unsubstituted (EC 2.7.8.12), encoded by 1217420_._5_._peg_._612.
- 24 ATP + 24 D-Alanine + Myristoyllipoteichoic acid (n=24), linked, unsubstituted => 24 PPi + 24 AMP + 50 H+ + Myristoyllipoteichoic acid (n=24), linked, D-alanine substituted in the cytosol. myristoyl-lipoteichoic acid synthesis (n=24), unlinked, D-alanine substituted, encoded by 1217420_._5_._peg_._1316.
- 24 UDP-glucose + Myristoyllipoteichoic acid (n=24), linked, unsubstituted <=> 24 UDP + Myristoyllipoteichoic acid (n=24), linked, glucose substituted in the cytosol. myristoyl-lipoteichoic acid synthesis (n=24), linked, glucose substituted (EC 2.4.1.52), encoded by 1217420_._5_._peg_._615.
- ATP + NH3 + Undecaprenyl-diphospho-N-acetylmuramoyl--N-acetylglucosamine-L-ala-D-glu-meso-2-6-diaminopimeloyl-D-ala-D-ala => ADP + Phosphate + H+ + Undecaprenyl-diphospho-N-acetylmuramoyl-(N-acetylglucosamine)-L-alanyl-D-glutaminyl-meso-2,6-diaminopimeloyl-D-alanyl-D-alanine in the cytosol. Undecaprenyl-diphospho-N-acetylmuramoyl-(N-acetylglucosamine)- (EC 6.3.1.2), encoded by 1217420_._5_._peg_._1511.
- 45 CDPglycerol + N-Acetyl-beta-D-mannosaminyl-1,4-N-acetyl-D- glucosaminyldiphosphoundecaprenol <=> 45 CMP + 45 H+ + Prenol-45n teichoic acid in the cytosol. CDP-glycerol:poly(glycerophosphate) glycerophosphotransferase (EC 2.7.8.12), encoded by 1217420_._5_._peg_._612 and 1217420_._5_._peg_._612.
- 45 UDP-glucose + Prenol-45n teichoic acid <=> 45 UDP + Prenol-45n teichoic acid-glucose substituted in the cytosol. Poly(glycerol-phosphate) alpha-glucosyltransferase (EC 2.4.1.52), encoded by 1217420_._5_._peg_._615.
- 45 ATP + 45 D-Alanine + Prenol-45n teichoic acid => 45 PPi + 45 AMP + 90 H+ + Prenol-45n teichoic acid-alanine substituted in the cytosol. D-alanine-poly(phosphoribitol) ligase (EC 6.1.1.13), encoded by 1217420_._5_._peg_._1316 and 1217420_._5_._peg_._240 and 1217420_._5_._peg_._241.
- AMP + Triphosphate <=> ADP + PPi in the cytosol. adenylate kinase (Inorganic triphosphate), encoded by 1217420_._5_._peg_._471.
- H2O + 5-Hydroxyisourate => CO2 + H+ + Allantoin in the cytosol. rxn04133, no gene assigned.
- 24 CDPglycerol + Diglucosyl-1,2 dipalmitoylglycerol <=> 24 CMP + 24 H+ + Palmitoyllipoteichoic acid (n=24), linked, unsubstituted in the cytosol. palmitoyl-lipoteichoic acid synthesis (n=24), linked, unsubstituted (EC 2.7.8.12), encoded by 1217420_._5_._peg_._612.
- 24 UDP-glucose + Palmitoyllipoteichoic acid (n=24), linked, unsubstituted <=> 24 UDP + Palmitoyllipoteichoic acid (n=24), linked, glucose substituted in the cytosol. palmitoyl-lipoteichoic acid synthesis (n=24), linked, glucose substituted (EC 2.4.1.52), encoded by 1217420_._5_._peg_._615.
- 24 ATP + 24 D-Alanine + Palmitoyllipoteichoic acid (n=24), linked, unsubstituted => 24 PPi + 24 AMP + 48 H+ + Palmitoyllipoteichoic acid (n=24), linked, D-alanine substituted in the cytosol. palmitoyl-lipoteichoic acid synthesis (n=24), unlinked, D-alanine substituted, encoded by 1217420_._5_._peg_._1316.
- H2O2 + trdrd => 2 H2O + trdox in the cytosol. hydrogen peroxide reductase (thioredoxin) (EC 1.11.1.-), encoded by Thioredoxin.
- H2O + Cystathionine => NH3 + Pyruvate + Homocysteine in the cytosol. Cystathionine L-homocysteine-lyase (deaminating) (EC 4.4.1.8), encoded by 1217420_._5_._peg_._1551.
- NADH + H+ + trans-Octodec-2-enoyl-ACP => NAD + Octodecanoyl-ACP in the cytosol. trans-Octodec-2-enoyl-ACP:NAD+ oxidoreductase (A-specific) (EC 1.3.1.0), encoded by 1217420_._5_._peg_._1567.
- CMP-N-acetylneuraminate + GM1 <=> CMP + H+ + GD1b in the cytosol. rxn06759 (EC 2.4.99.8), encoded by 1217420_._5_._peg_._370.
- CTP + 1,2-ditetradecanoyl-sn-glycerol 3-phosphate <=> PPi + H+ + CDP-1,2-ditetradecanoylglycerol in the cytosol. CDP-diacylglycerol synthetase (n-C14:0) (EC 2.7.7.41), encoded by 1217420_._5_._peg_._336.
- S-Alkyl-L-cysteine S-oxide <=> Dehydroalanine + Alkyl sulfenate in the cytosol. S-Alkyl-L-cysteine S-oxide alkyl-sulfenate-lyase (EC 4.4.1.4), encoded by 1217420_._5_._peg_._1551.
- 2-Dehydropantoate <=> Formaldehyde + 3-Methyl-2-oxobutanoate in the cytosol. 2-dehydropantoate formaldehyde-lyase (3-methyl-2-oxobutanoate-forming) (EC 2.1.2.11, 4.1.2.12), encoded by 1217420_._5_._peg_._1544.
- NAD + Formaldehyde + Mycothiol <=> NADH + H+ + S-Formylmycothiol in the cytosol. formaldehyde:NAD+ oxidoreductase (mycothiol-formylating) (EC 1.2.1.-, 1.2.1.66), encoded by 1217420_._5_._peg_._344.
- O2 + 2-Octaprenyl-6-methoxyphenol => H2O + 2-Octaprenyl-6-methoxy-1,4-benzoquinone in the cytosol. 2-octaprenyl-6-methoxyphenol hydroxylase, no gene assigned.
- Isopentenyldiphosphate + all-trans-Hexaprenyl diphosphate => PPi + H+ + all-trans-Heptaprenyl diphosphate in the cytosol. trans-hexaprenyltranstransferase (EC 2.5.1.-, 2.5.1.30), no gene assigned.
- Isopentenyldiphosphate + all-trans-Heptaprenyl diphosphate => PPi + H+ + Farnesylfarnesylgeraniol in the cytosol. rxn12008 (EC 2.5.1.-), no gene assigned.
- H2O + 30 UDP-glucose + 30 UDP-N-acetyl-D-galactosamine => 30 UDP + 30 H+ + 30 UMP + tcam in the cytosol. TECA4S, no gene assigned.
- H+ + ocdca + Glycerophosphoglycerol => H2O + 2-Acyl-sn-glycero-3-phosphoglycerol octadecanoyl in the cytosol. Lysophospholipase L2 (2-acylglycerophosphoglycerol, n-C18:0) (EC 3.1.1.5), no gene assigned.
- H+ + ocdca + 2-Acyl-sn-glycero-3-phosphoglycerol octadecanoyl => H2O + Phosphatidylglycerol dioctadecanoyl in the cytosol. Phospholipase A1 (phosphatidylglycerol, n-C18:0) (periplasm) (EC 3.1.1.32), no gene assigned.
- 2 Phosphatidylglycerol dioctadecanoyl => Glycerol + Stearoylcardiolipin (B. subtilis) in the cytosol. stearoyl-cardiolipin synthase, no gene assigned.
- H+ + Glycerophosphoethanolamine + ocdca => H2O + 2-Acyl-sn-glycero-3-phosphoethanolamine (n-C18:0) in the cytosol. Lysophospholipase L2 (2-acylglycerophosphoethanolamine, n-C18:0) (EC 3.1.1.5), no gene assigned.
- H+ + ocdca + 2-Acyl-sn-glycero-3-phosphoethanolamine (n-C18:0) => H2O + phosphatidylethanolamine dioctadecanoyl in the cytosol. Phospholipase A1 (phosphatidylethanolamine, n-C18:0) (periplasm) (EC 3.1.1.32), no gene assigned.
- O2 + 2 2-Octaprenylphenol => 2 2-Octaprenyl-6-hydroxyphenol in the cytosol. 2-octaprenylphenol hydroxylase, no gene assigned.
- ATP + H2CO3 + Holo-[carboxylase] <=> ADP + Phosphate + H+ + Carboxybiotin-carboxyl-carrier protein in the cytosol. biotin-carboxyl-carrier-protein:carbon-dioxide ligase (ADP-forming) (EC 6.3.4.14), encoded by 1217420_._5_._peg_._1570 and 1217420_._5_._peg_._1572.
- Acetyl-CoA + Carboxybiotin-carboxyl-carrier protein => Malonyl-CoA + Holo-[carboxylase] in the cytosol. Acetyl-CoA:carbon-dioxide ligase (ADP-forming) (EC 6.4.1.2), encoded by 1217420_._5_._peg_._1568 and 1217420_._5_._peg_._1569.
- S-Adenosyl-L-methionine + [Myelin basic protein]-arginine <=> S-Adenosyl-homocysteine + H+ + [Myelin basic protein]-N(omega)-methylarginine in the cytosol. S-Adenosyl-L-methionine:[myelin-basic-protein]-arginine Nw-methyltransferase (EC 2.1.1.126), encoded by 1217420_._5_._peg_._741.
- S-Adenosyl-homocysteine + H+ + Menaquinone 7 => S-Adenosyl-L-methionine + 2dmmq7 in the cytosol. S-adenosylmethione:2-demthylmenaquinone methyltransferase (menaquinone 7), no gene assigned.
- S-Adenosyl-L-methionine + 2-Demethylmenaquinone 8 => S-Adenosyl-homocysteine + H+ + Menaquinone 8 in the cytosol. S-adenosylmethione:2-demethylmenaquinone methyltransferase, no gene assigned.
- L-Lactate + Menaquinone 8 => Pyruvate + Menaquinol 8 in the cytosol. L-Lactate dehydrogenase (menaquinone) (EC 1.1.2.3), encoded by 1217420_._5_._peg_._104 or 1217420_._5_._peg_._1122.
- NADH + CO2 + PPi + H+ + 2dmmq7 => NAD + 1-4-Dihydroxy-2-naphthoate + all-trans-Heptaprenyl diphosphate in the cytosol. 1,4-dihydroxy-2-naphthoate octaprenyltransferase, no gene assigned.